One subsystem of 138677.3 (emmamglass/PATHGENN), a genome-scale metabolic model of Chlamydia pneumoniae J138: 3 reactions and 1 gene.
The model file names no subsystems; reactions are grouped by the subsystem or pathway that their identifiers have in BiGG, VMH, KEGG or MetaCyc, so a group may be only a fragment of its pathway.
Identifiers like dia:Dtpsy_1592 are KEGG genes, often of other species, which seem to stand in for this genome's matching genes.

1. cis-1,3-Dichloropropene chlorohydrolase, EC 3.8.1.5
   cis-1,3-Dichloropropene + H2O <-> cis-3-Chloro-2-propene-1-ol + H+ + Cl-  (cytosol)
   Genes: dia:Dtpsy_1592

2. 1,2-Dichloroethane halidohydrolase, EC 3.8.1.5
   Dutch liquid + H2O <-> 2-Chloroethanol + H+ + Cl-  (cytosol)
   Genes: dia:Dtpsy_1592

3. trans-1,3-Dichloropropene chlorohydrolase, EC 3.8.1.5
   trans-1,3-Dichloropropene + H2O <-> trans-3-Chloro-2-propene-1-ol + H+ + Cl-  (cytosol)
   Genes: dia:Dtpsy_1592

Subsystem: Chloroalkane and chloroalkene degradation